AGORA2 Pseudomonas aeruginosa SJTD 1: Benzoate degradation
Organism: Pseudomonas aeruginosa SJTD 1
14 reactions and 22 genes.
Reactions are grouped by the subsystem they have in other AGORA2 strains.

reaction | equation | compartment | EC | gene rule | PMID
25K5O2AI: 2-Oxo-2,5-dihydrofuran-5-acetate delta3-delat2-isomerase | Muconolactone <-> 5-Oxo-4,5-dihydrofuran-2-acetate | cytoplasm | 5.3.3.4 | A214_RS20835 | -
OXOAEL: 3-oxoadipate enol-lactone hydrolase | 5-Oxo-4,5-dihydrofuran-2-acetate + H2O -> 3-Oxoadipate + H+ | cytoplasm | 3.1.1.24 | A214_RS02355 or A214_RS03640 | -
34DCCBR: protocatechuate 3,4-dioxygenase | Protocatechuate + O2 -> 3-Carboxy-cis,cis-muconate + 2 H+ | cytoplasm | 1.13.11.3 | A214_RS04005 or A214_RS04010 | -
PCAB: 2-Carboxy-2,5-dihydro-5-oxofuran-2-acetate lyase (decyclizing) | 2-Carboxy-2,5-dihydro-5-oxofuran-2-acetate <-> 3-Carboxy-cis,cis-muconate + H+ | cytoplasm | 5.5.1.2 | WP_003145060.1 or A214_RS03645 or A214_RS26080 | -
BZ12DOX: benzoate 1,2-dioxygenase | benzoate + H+ + NADH + O2 -> cis-1,2-dihydroxycyclohexa-3,5-diene-1-carboxylate + NAD+ | cytoplasm | 1.14.12.10 | A214_RS20860 or A214_RS20880 or A214_RS20855 or A214_RS20885 | -
BZDIOLDH: 1,2-dihydrodihydroxybenzoate dehydrogenase | cis-1,2-dihydroxycyclohexa-3,5-diene-1-carboxylate + NAD+ -> Catechol + CO2 + H+ + NADH | cytoplasm | 1.3.1.25 | A214_RS20870 | -
CATDOX: catechol 1,2-dioxygenase | Catechol + O2 -> cis,cis-Muconate + H+ | cytoplasm | 1.13.11.1 | A214_RS20830 or WP_003139114.1 or A214_RS20830 or WP_003139114.1 | -
MUCCYCI: muconate cycloisomerase | cis,cis-Muconate + H+ <-> mucolactone | cytoplasm | 5.5.1.1 | A214_RS20840 or WP_003120080.1 | -
BZ12DOXy: Benzoate 1,2-dioxygenase, NADP | benzoate + H+ + NADPH + O2 -> cis-1,2-dihydroxycyclohexa-3,5-diene-1-carboxylate + NADP+ | cytoplasm | 1.14.12.10 | A214_RS20860 or A214_RS20880 or A214_RS20855 or A214_RS20885 | -
CHMSAH: 4-Carboxy-2-hydroxymuconate semialdehyde Hydrolase | 4-Carboxy-2-hydroxymuconate semialdehyde + H2O <-> 4-Carboxy-2-oxo-4-pentenoate + Formate + H+ | cytoplasm | - | A214_RS23010 | -
CMLDC: 4-carboxymuconolactone decarboxylase | 2-Carboxy-2,5-dihydro-5-oxofuran-2-acetate + H+ -> 5-Oxo-4,5-dihydrofuran-2-acetate + CO2 | cytoplasm | 4.1.1.44 | A214_RS10490 or A214_RS03635 or WP_003084072.1 or WP_017148738.1 | -
CTCHLOOR: catechol:oxygen 1,2-oxidoreductase | 3-Chlorocatechol + O2 <-> 2-Chloro-cis,cis-muconate + 2 H+ | cytoplasm | - | A214_RS20830 or WP_003139114.1 | -
CTCHLOR: catechol:oxygen 1,2-oxidoreductase | O2 + 3,4,6-Trichlorocatechol <-> 2 H+ + 2,3,5-Trichloro-cis,cis-muconate | cytoplasm | - | WP_003139114.1 or A214_RS20830 | -
CTCLDO: catechol 1,2-dioxygenase | 4-Chlorocatechol + O2 <-> 3-Chloro-cis,cis-muconate + 2 H+ | cytoplasm | - | A214_RS20830 or WP_003139114.1 | -

Genes: A214_RS20835, A214_RS04005, A214_RS04010, A214_RS20860, A214_RS20880, A214_RS20855, A214_RS20885, A214_RS20870, A214_RS20830, WP_003139114.1, A214_RS23010, A214_RS10490, A214_RS03635, WP_003084072.1, WP_017148738.1, A214_RS20840, WP_003120080.1, A214_RS02355, A214_RS03640, WP_003145060.1, A214_RS03645, A214_RS26080